# Folate transport and metabolism - Lysobacter sp. CW239
KEGG pathway lyw04981
Organism: Lysobacter sp. CW239 (Prokaryotes > Bacteria > other Gammaproteobacteria > Lysobacter)
Genes are placed on KEGG's reference pathway by orthology. The organism may not use every step.
Only part of this genome's gene assignments is listed here.
Class: Organismal Systems > Digestive system

[Genes]
* metH (H2514_07570): 5-methyltetrahydrofolate--homocysteine methyltransferase [K00548; EC 2.1.1.13]
